Alanine, aspartate and glutamate metabolism in Megasphaera elsdenii DSM 20460
Subsystem of Path2Models BMID000000140722, a genome-scale metabolic model of Megasphaera elsdenii DSM 20460. It holds 24 reactions and 21 genes.
The model assigns no subsystems; reactions are grouped by the KEGG pathway of their KEGG reaction, so a group may be only a fragment of its pathway. Arrows are two-way because the pipeline did not curate directions.

1. 5-phosphoribosylamine:diphosphate phospho-alpha-D-ribosyltransferase (glutamate-amidating) (MNXR55597_i), EC 2.4.2.14
   H2O + L-glutamine zwitterion + 5-phosphoribosyl diphosphate ⇌ diphosphate(3-) + 5-phosphonato-D-ribosylaminium(1-) + L-glutamate  (intracellular)
   Genes: MELS_1626

2. hydrogen-carbonate:L-glutamine amido-ligase (ADP-forming, carbamate-phosphorylating) (MNXR33037_i), EC 6.3.5.5
   H2O + 2 ATP + L-glutamine zwitterion + bicarbonate ⇌ 2 H(+) + carbamoyl phosphate(2-) + 2 ADP + L-glutamate + phosphate  (intracellular)
   Genes: MELS_0848 or MELS_0849

3. carbamoyl-phosphate:L-aspartate carbamoyltransferase (MNXR856_i), EC 2.1.3.2
   H(+) + N-carbamoyl-L-aspartate(2-) + phosphate ⇌ carbamoyl phosphate(2-) + L-aspartate(1-)  (intracellular)
   Genes: MELS_0846

4. IMP:L-aspartate ligase (GDP-forming) (MNXR54990_i), EC 6.3.4.4
   H(+) + IMP(2-) + L-aspartate(1-) + GTP ⇌ 2 H(+) + GDP(2-) + N(6)-(1,2-dicarboxylatoethyl)-AMP(4-) + phosphate  (intracellular)
   Genes: MELS_0537

5. N6-(1,2-dicarboxyethyl)AMP AMP-lyase (fumarate-forming) (MNXR514_i), EC 4.3.2.2
   AMP + fumarate(2-) ⇌ N(6)-(1,2-dicarboxylatoethyl)-AMP(4-)  (intracellular)
   Genes: MELS_0685

6. L-Asparagine amidohydrolase (MNXR842_i), EC 3.5.1.1, 3.5.1.38, 3.5.5.4
   NH4(+) + L-aspartate(1-) ⇌ L-asparagine zwitterion + H2O  (intracellular)
   Genes: MELS_1214

7. L-aspartate:ammonia ligase (AMP-forming) (MNXR844_i), EC 6.3.1.1, 6.3.5.4
   H(+) + diphosphate(3-) + AMP + L-asparagine zwitterion ⇌ NH4(+) + ATP + L-aspartate(1-)  (intracellular)
   Genes: MELS_1214

8. L-Aspartic acid:oxygen oxidoreductase (deaminating) (MNXR863_i), EC 1.4.3.15, 1.4.3.16, 1.4.3.2
   H2O + dioxygen + L-aspartate(1-) ⇌ NH4(+) + hydrogen peroxide + oxaloacetate  (intracellular)
   Genes: MELS_2155

9. L-Aspartate ammonia-lyase (MNXR869_i), EC 3.5.1.38, 4.3.1.1
   NH4(+) + fumarate(2-) ⇌ L-aspartate(1-)  (intracellular)
   Genes: MELS_0408 or MELS_0443

10. L-Aspartate:2-oxoglutarate aminotransferase (MNXR32641_i), EC 2.6.1.1
   oxaloacetate + L-glutamate ⇌ 2-oxoglutarate + L-aspartate(1-)  (intracellular)
   Genes: MELS_1033

11. L-Glutamate:NADP+ oxidoreductase (transaminating) (MNXR31609_i), EC 1.4.1.13
   H(+) + 2-oxoglutarate + L-glutamine zwitterion + NADPH ⇌ NADP(+) + 2 L-glutamate  (intracellular)
   Genes: MELS_0704 or MELS_0760 or MELS_1033 or MELS_1824

12. L-glutamate:NAD+ oxidoreductase (transaminating) (MNXR31608_i), EC 1.4.1.14
   H(+) + NADH(2-) + 2-oxoglutarate + L-glutamine zwitterion ⇌ NAD(+) + 2 L-glutamate  (intracellular)
   Genes: MELS_0704 or MELS_0760 or MELS_1033 or MELS_1824

13. L-Glutamate:NADP+ oxidoreductase (deaminating) (MNXR33333_i), EC 1.4.1.13, 1.4.1.2, 1.4.1.3, 1.4.1.4
   H2O + NADP(+) + L-glutamate ⇌ H(+) + NH4(+) + 2-oxoglutarate + NADPH  (intracellular)
   Genes: MELS_0760 or MELS_1824 or MELS_0704 or MELS_1033

14. 4-aminobutanoate:2-oxoglutarate aminotransferase (MNXR30569_i), EC 2.6.1.19
   4-oxobutanoate + L-glutamate ⇌ 4-aminobutanoate + 2-oxoglutarate  (intracellular)
   Genes: MELS_0002

15. 4-aminobutyrate transaminase (pyruvate dependent) (MNXR22781_i), EC 2.6.1.-, 2.6.1.96
   4-oxobutanoate + L-alanine zwitterion ⇌ 4-aminobutanoate + pyruvate  (intracellular)
   Genes: MELS_0002

16. L-Alanine:2-oxoglutarate aminotransferase (MNXR32635_i), EC 2.6.1.2
   pyruvate + L-glutamate ⇌ 2-oxoglutarate + L-alanine zwitterion  (intracellular)
   Genes: MELS_1033

17. L-glutamate:NAD+ oxidoreductase (deaminating) (MNXR32818_i), EC 1.4.1.2, 1.4.1.3, 1.4.1.4
   H2O + NAD(+) + L-glutamate ⇌ H(+) + NADH(2-) + NH4(+) + 2-oxoglutarate  (intracellular)
   Genes: MELS_0760 or MELS_1824 or MELS_0704 or MELS_1033

18. L-Glutamate:ammonia ligase (ADP-forming) (MNXR32767_i), EC 6.3.1.2
   H(+) + L-glutamine zwitterion + ADP + phosphate ⇌ NH4(+) + ATP + L-glutamate  (intracellular)
   Genes: MELS_1915

19. L-glutamine:D-fructose-6-phosphate isomerase (deaminating) (MNXR37162_i), EC 2.6.1.16
   L-glutamine zwitterion + beta-D-fructofuranose 6-phosphate(2-) ⇌ 2-ammonio-2-deoxy-D-glucopyranose 6-phosphate(1-) + L-glutamate  (intracellular)
   Genes: MELS_0887 or MELS_2174

20. L-Glutamine amidohydrolase (MNXR32746_i), EC 1.4.1.13, 1.4.7.1, 3.5.1.2, 3.5.1.38, 4.3.3.6, 6.3.5.4, 6.3.5.5
   H2O + L-glutamine zwitterion ⇌ NH4(+) + L-glutamate  (intracellular)
   Genes: MELS_1915

21. L-aspartate:L-glutamine amido-ligase (AMP-forming) (MNXR33036_i), EC 6.3.5.4
   H2O + ATP + L-glutamine zwitterion + L-aspartate(1-) ⇌ H(+) + diphosphate(3-) + AMP + L-asparagine zwitterion + L-glutamate  (intracellular)
   Genes: MELS_1214 or MELS_0704

22. L-Citrulline:L-aspartate ligase (AMP-forming) (MNXR783_i), EC 6.3.4.5
   H(+) + diphosphate(3-) + AMP + (N(omega)-L-arginino)succinate(1-) ⇌ L-citrulline zwitterion + ATP + L-aspartate(1-)  (intracellular)
   Genes: MELS_0097

23. Carbon-dioxide:ammonia ligase (ADP-forming,carbamate-phosphorylating) (MNXR6370_i), EC 6.3.4.16
   3 H(+) + carbamoyl phosphate(2-) + 2 ADP + phosphate ⇌ CO(2) + NH4(+) + H2O + 2 ATP  (intracellular)
   Genes: MELS_0599

24. 2-(Nomega-L-arginino)succinate arginine-lyase (fumarate-forming) (MNXR782_i), EC 4.3.2.1
   L-argininium(1+) + fumarate(2-) ⇌ (N(omega)-L-arginino)succinate(1-)  (intracellular)
   Genes: MELS_0096